Pathway: Glycerolipid metabolism - Brevundimonas sp. DS20
KEGG pathway brd00561
Organism: Brevundimonas sp. DS20 (Prokaryotes > Bacteria > Alphaproteobacteria > Brevundimonas)
Genes are placed on KEGG's reference pathway by orthology. The organism may not use every step.
Class: Metabolism > Lipid metabolism

## Reactions
* 1-Acyl-sn-glycerol 3-phosphate => Phosphatidate. Phosphatidate + CoA <=> 1-Acyl-sn-glycerol 3-phosphate + Acyl-CoA (R02241, EC 2.3.1.51). Catalysed by 1-acyl-sn-glycerol-3-phosphate acyltransferase: JL11_01715, JL11_11295.
* UDP-glucose => UDP-6-sulfoquinovose. UDP-glucose + Sulfite <=> UDP-6-sulfoquinovose + H2O (R05775, EC 3.13.1.1). Catalysed by UDP-sulfoquinovose synthase: JL11_14100.
* Glycerol => sn-Glycerol 3-phosphate. ATP + Glycerol <=> ADP + sn-Glycerol 3-phosphate (R00847, EC 2.7.1.30). Catalysed by glycerol kinase: JL11_03530.
* Acyl phosphate + sn-Glycerol 3-phosphate => 1-Acyl-sn-glycerol 3-phosphate. Acyl phosphate + sn-Glycerol 3-phosphate <=> 1-Acyl-sn-glycerol 3-phosphate + Orthophosphate (R12241, EC 2.3.1.275). Catalysed by acyl phosphate:glycerol-3-phosphate acyltransferase: JL11_13565.
* 1,2-Diacyl-sn-glycerol => 1,2-Diacyl-3-alpha-D-glucosyl-sn-glycerol. UDP-glucose + 1,2-Diacyl-sn-glycerol <=> UDP + 1,2-Diacyl-3-alpha-D-glucosyl-sn-glycerol (R10850, EC 2.4.1.337). Catalysed by 1,2-diacylglycerol 3-alpha-glucosyltransferase/glucuronosyltransferase: JL11_04365.
* Glycerol <=> D-Glyceraldehyde. Glycerol + NADP+ <=> D-Glyceraldehyde + NADPH + H+ (R01041, EC 1.1.1.2). Catalysed by alcohol dehydrogenase (NADP+): JL11_16255.
* Acyl-[acyl-carrier protein] => Acyl phosphate. Acyl-[acyl-carrier protein] + Orthophosphate <=> Acyl phosphate + Acyl-carrier protein (R12240, EC 2.3.1.274). Catalysed by phosphate acyltransferase: JL11_12645.
